One subsystem of Diaphorobacter-nitroreducens (paromita98/RECONSTRUCTION-OF-GENOME-SCALE-METABOLIC-MODEL), a genome-scale metabolic model of Diaphorobacter nitroreducens: 22 reactions and 3 genes.

1. Catechol:oxygen 1,2-oxidoreductase(decyclizing), EC 1.13.11.1
   O2 + Catechol -> 2 H+ + cis,cis-Muconate  (cytosol)
   Genes: NZ_CP016278_1_3072935_3072096

2. 2,5-Dihydro-5-oxofuran-2-acetate lyase (decyclizing), EC 5.5.1.1
   Muconolactone <-> H+ + cis,cis-Muconate  (cytosol)
   Genes: NZ_CP016278_1_3074505_3073387

3. muconate cycloisomerase, EC 5.5.1.1
   H+ + cis,cis-Muconate <-> mucolactone  (cytosol)
   Genes: NZ_CP016278_1_3074505_3073387

4. mucolactone isomerase, EC 5.3.3.4
   mucolactone <-> 3-oxoadipate-enol-lactone  (cytosol)

5. 4-Carboxymethylbut-3-en-4-olide enol-lactonohydrolase, EC 3.1.1.24
   H2O + 3-oxoadipate-enol-lactone -> H+ + 3-Oxoadipate  (cytosol)
   Genes: NZ_CP016278_1_3935715_3936434

6. 5-oxo-2,5-dihydrofuran-2-acetate delta3-delat2-isomerase, EC 5.3.3.4
   Muconolactone <-> 3-oxoadipate-enol-lactone  (cytosol)

7. (S)-5-oxo-2,5-dihydrofuran-2-acetate delta3-delat2-isomerase, EC 5.3.3.4
   (+)-Muconolactone <-> 3-oxoadipate-enol-lactone  (cytosol)

8. 2,5-Dihydro-5-oxofuran-2-acetate lyase (decyclizing), EC 5.5.1.1
   H+ + cis,cis-Muconate <-> (+)-Muconolactone  (cytosol)
   Genes: NZ_CP016278_1_3074505_3073387

9. rxn02969, EC 1.13.11.1
   O2 + 4-Chlorocatechol -> 2 H+ + 3-Chloro-cis,cis-muconate  (cytosol)
   Genes: NZ_CP016278_1_3072935_3072096

10. rxn03691, EC 5.5.1.1
   H+ + 3-Chloro-cis,cis-muconate <-> CO2 + Cl- + Protoanemonin  (cytosol)
   Genes: NZ_CP016278_1_3074505_3073387

11. 2-Hydroxy-2-hydropyrone-4,6-dicarboxylate lyase (decyclizing), EC 5.5.1.1
   4-Carboxy-2-hydroxymuconate semialdehyde -> 2-Hydroxy-2-hydropyrone-4,6-dicarboxylate  (cytosol)
   Genes: NZ_CP016278_1_3074505_3073387

12. 4-Methylcatechol:oxygen 1,2-oxidoreductase(decyclizing), EC 1.13.11.1
   O2 + 4-Methylcatechol -> 2 H+ + 3-Methyl-cis,cis-muconate  (cytosol)
   Genes: NZ_CP016278_1_3072935_3072096

13. 4-Methylmuconolactone lyase (decyclizing), EC 5.5.1.1
   4-Methylmuconolactone <-> H+ + 3-Methyl-cis,cis-muconate  (cytosol)
   Genes: NZ_CP016278_1_3074505_3073387

14. muconate cycloisomerase, EC 5.5.1.1
   H+ + 3-Methyl-cis,cis-muconate <-> 3-Methylmuconolactone  (cytosol)
   Genes: NZ_CP016278_1_3074505_3073387

15. 3-methyl-5-oxo-2,5-dihydrofuran-2-acetate delta3-delat2-isomerase, EC 5.3.3.4
   3-Methylmuconolactone <-> 4-Methyl-3-oxoadipate-enol-lactone  (cytosol)

16. R09226, EC 3.1.1.24
   H2O + 4-Methyl-3-oxoadipate-enol-lactone -> H+ + 4-Methyl-3-oxoadipate  (cytosol)
   Genes: NZ_CP016278_1_3935715_3936434

17. catechol:oxygen 1,2-oxidoreductase, EC 1.13.11.1
   O2 + 3,4,6-Trichlorocatechol -> 2 H+ + 2,3,5-Trichloro-cis,cis-muconate  (cytosol)
   Genes: NZ_CP016278_1_3072935_3072096

18. catechol:oxygen 1,2-oxidoreductase, EC 1.13.11.1
   O2 + 3-Chlorocatechol -> 2 H+ + 2-Chloro-cis,cis-muconate  (cytosol)
   Genes: NZ_CP016278_1_3072935_3072096

19. 3-fluorocatechol:oxygen 1,2-oxidoreductase, EC 1.13.11.1
   O2 + 3-Fluorocatechol -> 2 H+ + 2-Fluoro-cis,cis-muconate  (cytosol)
   Genes: NZ_CP016278_1_3072935_3072096

20. 4-fluorocatechol:oxygen 1,2-oxidoreductase, EC 1.13.11.1
   O2 + 4-Fluorocatechol -> 2 H+ + 3-Fluoro-cis,cis-muconate  (cytosol)
   Genes: NZ_CP016278_1_3072935_3072096

21. 4-fluoromuconolactone lyase (decyclizing), EC 5.5.1.1
   H+ + 3-Fluoro-cis,cis-muconate <-> 4-Fluoromuconolactone  (cytosol)
   Genes: NZ_CP016278_1_3074505_3073387

22. tetrachlorocatechol:oxygen 1,2-oxidoreductase, EC 1.13.11.1
   O2 + Tetrachloro-1,2-benzenediol -> H+ + Tetrachloro-cis,cis-muconate  (cytosol)
   Genes: NZ_CP016278_1_3072935_3072096

Subsystem: catechol degradation to beta-ketoadipate